Lysine degradation in Limosilactobacillus reuteri
Subsystem of Lactobacillus reuteri strain KLR3006 (Tjmoutinho/Lactobacillus), a genome-scale metabolic model of Limosilactobacillus reuteri. It holds 3 reactions and 3 genes.
The model file names no subsystems; reactions are grouped by the subsystem or pathway that their identifiers have in BiGG, VMH, KEGG or MetaCyc, so a group may be only a fragment of its pathway.

reaction | equation | compartment | EC | gene rule | PMID
rxn02916_c: 6-Amino-2-oxohexanoate cyclation | 2-Oxo-6-aminocaproate => H2O + H+ + delta1-Piperideine-2-carboxylate | cytosol | - | - | -
rxn02045_c: D-2,6-Diaminohexanoic acid 5,6-aminomutase | D-Lysine <=> 2,5-Diaminohexanoate | cytosol | 5.4.3.4 | 1598_._307_._peg_._460 | -
rxn00314_c: N2-(D-1-carboxylethyl)-L-lysine:NADP+ oxidoreductase (L-lysine-forming) | H2O + NADP + Lysopine <=> NADPH + Pyruvate + L-Lysine + H+ | cytosol | 1.5.1.16 | 1598_._307_._peg_._2473 or 1598_._307_._peg_._678 | -